A KEGG organism pathway
Organism: Lactobacillus helveticus H10 (Prokaryotes > Bacteria > Bacilli > Lactobacillus)
Derived from the reference map by orthology, which does not show that the pathway is active here.

Reactions:
- 2-Hydroxymuconate <=> gamma-Oxalocrotonate (R03966, EC 5.3.2.6). Catalysed by 4-oxalocrotonate tautomerase: LBHH_0740.
- 2-Carboxy-2,5-dihydro-5-oxofuran-2-acetate <=> 2-Oxo-2,3-dihydrofuran-5-acetate. 2-Carboxy-2,5-dihydro-5-oxofuran-2-acetate <=> 2-Oxo-2,3-dihydrofuran-5-acetate + CO2 (R03470, EC 4.1.1.44). Catalysed by 4-carboxymuconolactone decarboxylase: LBHH_1629.
- Acetoacetyl-CoA => Acetyl-CoA. 2 Acetyl-CoA <=> CoA + Acetoacetyl-CoA (R00238, EC 2.3.1.9). Catalysed by acetyl-CoA C-acetyltransferase: LBHH_1491.

Name of this pathway: Benzoate degradation - Lactobacillus helveticus H10
KEGG pathway lhl00362
Class: Metabolism > Xenobiotics biodegradation and metabolism
